One subsystem of AGORA2 Helicobacter pylori B8, a genome-scale metabolic model of Helicobacter pylori B8, version 2.01: 99 reactions and 6 genes.
Reactions are grouped by the subsystem they have in other AGORA2 strains.

reaction | equation | compartment | EC | gene rule | PMID
2-methylpropionyl-ACPmalonyl-[acyl-carrier-protein] C-acyltransferase (decarboxylating) | 2-methylpropionyl-ACP,isobutyryl-ACP + proton + Malonyl-[acyl-carrier protein] → 4-methyl-3-oxo-pentanoyl-ACP + acyl carrier protein + Carbon dioxide | cytoplasm | 2.3.1.41 | HPB8_RS06460 and HPB8_RS03590 | -
4-methyl-3-oxo-pentanoyl-ACPNADP+ oxidoreductase | 4-methyl-3-oxo-pentanoyl-ACP + proton + Nicotinamide adenine dinucleotide phosphate - reduced ⇌ 4-methyl-3-hydroxy-pentanoyl-ACP + Nicotinamide adenine dinucleotide phosphate | cytoplasm | 1.1.1.100 | HPB8_RS03600 or HPB8_RS05340 | -
3-methylbutanoyl-ACPmalonyl-[acyl-carrier-protein] C-acyltransferase (decarboxylating) | 3-methylbutanoyl-ACP,isovaleryl-ACP + proton + Malonyl-[acyl-carrier protein] → 5-methyl-3-oxo-hexanoyl-ACP + acyl carrier protein + Carbon dioxide | cytoplasm | 2.3.1.41 | HPB8_RS03590 and HPB8_RS06460 | -
5-methyl-3-oxo-hexanoyl-ACPNADP+ oxidoreductase | 5-methyl-3-oxo-hexanoyl-ACP + proton + Nicotinamide adenine dinucleotide phosphate - reduced ⇌ 5-methyl-3-hydroxy-hexanoyl-ACP + Nicotinamide adenine dinucleotide phosphate | cytoplasm | 1.1.1.100 | HPB8_RS05340 or HPB8_RS03600 | -
5-methyl-3-hydroxy-hexanoyl-ACP hydro-lyase | 5-methyl-3-hydroxy-hexanoyl-ACP → 5-methyl-trans-hex-2-enoyl-ACP + Water | cytoplasm | 4.2.1.59 | - | -
5-methyl-trans-hex-2-enoyl-ACPNAD+ oxidoreductase (A-specific) | 5-methyl-trans-hex-2-enoyl-ACP + proton + Nicotinamide adenine dinucleotide - reduced → 5-methyl-hexanoyl-ACP + Nicotinamide adenine dinucleotide | cytoplasm | 1.3.1.9 | HPB8_RS06495 | -
5-methyl-hexanoyl-ACPmalonyl-[acyl-carrier-protein] C-acyltransferase (decarboxylating) | 5-methyl-hexanoyl-ACP + proton + Malonyl-[acyl-carrier protein] → 7-methyl-3-oxo-octanoyl-ACP + acyl carrier protein + Carbon dioxide | cytoplasm | 2.3.1.41 | HPB8_RS03590 and HPB8_RS06460 | -
7-methyl-3-oxo-octanoyl-ACPNADP+ oxidoreductase | 7-methyl-3-oxo-octanoyl-ACP + proton + Nicotinamide adenine dinucleotide phosphate - reduced ⇌ 7-methyl-3-hydroxy-octanoyl-ACP + Nicotinamide adenine dinucleotide phosphate | cytoplasm | 1.1.1.100 | HPB8_RS05340 or HPB8_RS03600 | -
7-methyl-3-hydroxy-octanoyl-ACP hydro-lyase | 7-methyl-3-hydroxy-octanoyl-ACP → 7-methyl-trans-oct-2-enoyl-ACP + Water | cytoplasm | 4.2.1.59 | - | -
7-methyl-trans-oct-2-enoyl-ACPNAD+ oxidoreductase (A-specific) | 7-methyl-trans-oct-2-enoyl-ACP + proton + Nicotinamide adenine dinucleotide - reduced → 7-methyl-octanoyl-ACP + Nicotinamide adenine dinucleotide | cytoplasm | 1.3.1.9 | HPB8_RS06495 | -
7-methyl-octanoyl-ACPmalonyl-[acyl-carrier-protein] C-acyltransferase (decarboxylating) | 7-methyl-octanoyl-ACP + proton + Malonyl-[acyl-carrier protein] → 9-methyl-3-oxo-decanoyl-ACP + acyl carrier protein + Carbon dioxide | cytoplasm | 2.3.1.41 | HPB8_RS03590 and HPB8_RS06460 | -
9-methyl-3-oxo-decanoyl-ACPNADP+ oxidoreductase | 9-methyl-3-oxo-decanoyl-ACP + proton + Nicotinamide adenine dinucleotide phosphate - reduced ⇌ 9-methyl-3-hydroxy-decanoyl-ACP + Nicotinamide adenine dinucleotide phosphate | cytoplasm | 1.1.1.100 | HPB8_RS05340 or HPB8_RS03600 | -
9-methyl-3-hydroxy-decanoyl-ACP hydro-lyase | 9-methyl-3-hydroxy-decanoyl-ACP → 9-methyl-trans-dec-2-enoyl-ACP + Water | cytoplasm | 4.2.1.59 | - | -
9-methyl-trans-dec-2-enoyl-ACPNAD+ oxidoreductase (A-specific) | 9-methyl-trans-dec-2-enoyl-ACP + proton + Nicotinamide adenine dinucleotide - reduced → 9-methyl-decanoyl-ACP + Nicotinamide adenine dinucleotide | cytoplasm | 1.3.1.9 | HPB8_RS06495 | -
9-methyl-decanoyl-ACPmalonyl-[acyl-carrier-protein] C-acyltransferase (decarboxylating) | 9-methyl-decanoyl-ACP + proton + Malonyl-[acyl-carrier protein] → 11-methyl-3-oxo-dodecanoyl-ACP + acyl carrier protein + Carbon dioxide | cytoplasm | 2.3.1.41 | HPB8_RS03590 and HPB8_RS06460 | -
11-methyl-3-oxo-dodecanoyl-ACPNADP+ oxidoreductase | 11-methyl-3-oxo-dodecanoyl-ACP + proton + Nicotinamide adenine dinucleotide phosphate - reduced ⇌ 11-methyl-3-hydroxy-dodecanoyl-ACP + Nicotinamide adenine dinucleotide phosphate | cytoplasm | 1.1.1.100 | HPB8_RS05340 or HPB8_RS03600 | -
11-methyl-3-hydroxy-dodecanoyl-ACP hydro-lyase | 11-methyl-3-hydroxy-dodecanoyl-ACP → 11-methyl-trans-dodec-2-enoyl-ACP + Water | cytoplasm | 4.2.1.59 | - | -
11-methyl-trans-dodec-2-enoyl-ACPNAD+ oxidoreductase (A-specific) | 11-methyl-trans-dodec-2-enoyl-ACP + proton + Nicotinamide adenine dinucleotide - reduced → 11-methyl-dodecanoyl-ACP + Nicotinamide adenine dinucleotide | cytoplasm | 1.3.1.9 | HPB8_RS06495 | -
11-methyl-dodecanoyl-ACPmalonyl-[acyl-carrier-protein] C-acyltransferase (decarboxylating) | 11-methyl-dodecanoyl-ACP + proton + Malonyl-[acyl-carrier protein] → 13-methyl-3-oxo-tetra-decanoyl-ACP + acyl carrier protein + Carbon dioxide | cytoplasm | 2.3.1.41 | HPB8_RS03590 and HPB8_RS06460 | -
13-methyl-3-oxo-tetra-decanoyl-ACPNADP+ oxidoreductase | 13-methyl-3-oxo-tetra-decanoyl-ACP + proton + Nicotinamide adenine dinucleotide phosphate - reduced ⇌ 13-methyl-3-hydroxy-tetra-decanoyl-ACP + Nicotinamide adenine dinucleotide phosphate | cytoplasm | 1.1.1.100 | HPB8_RS05340 or HPB8_RS03600 | -
13-methyl-3-hydroxy-tetra-decanoyl-ACP hydro-lyase | 13-methyl-3-hydroxy-tetra-decanoyl-ACP → 13-methyl-trans-tetra-dec-2-enoyl-ACP + Water | cytoplasm | 4.2.1.59 | - | -
13-methyl-trans-tetra-dec-2-enoyl-ACPNAD+ oxidoreductase (A-specific) | 13-methyl-trans-tetra-dec-2-enoyl-ACP + proton + Nicotinamide adenine dinucleotide - reduced → 13-methyl-tetra-decanoyl-ACP + Nicotinamide adenine dinucleotide | cytoplasm | 1.3.1.9 | HPB8_RS06495 | -
13-methyl-tetra-decanoyl-ACPmalonyl-[acyl-carrier-protein] C-acyltransferase (decarboxylating) | 13-methyl-tetra-decanoyl-ACP + proton + Malonyl-[acyl-carrier protein] → 15-methyl-3-oxo-hexa-decanoyl-ACP + acyl carrier protein + Carbon dioxide | cytoplasm | 2.3.1.41 | HPB8_RS03590 and HPB8_RS06460 | -
15-methyl-3-oxo-hexa-decanoyl-ACPNADP+ oxidoreductase | 15-methyl-3-oxo-hexa-decanoyl-ACP + proton + Nicotinamide adenine dinucleotide phosphate - reduced ⇌ 15-methyl-3-hydroxy-hexa-decanoyl-ACP + Nicotinamide adenine dinucleotide phosphate | cytoplasm | 1.1.1.100 | HPB8_RS03600 or HPB8_RS05340 | -
15-methyl-3-hydroxy-hexa-decanoyl-ACP hydro-lyase | 15-methyl-3-hydroxy-hexa-decanoyl-ACP → 15-methyl-trans-hexa-dec-2-enoyl-ACP + Water | cytoplasm | 4.2.1.59 | - | -
15-methyl-trans-hexa-dec-2-enoyl-ACPNAD+ oxidoreductase (A-specific) | 15-methyl-trans-hexa-dec-2-enoyl-ACP + proton + Nicotinamide adenine dinucleotide - reduced → 15-methyl-hexa-decanoyl-ACP + Nicotinamide adenine dinucleotide | cytoplasm | 1.3.1.9 | HPB8_RS06495 | -
4-methyl-3-oxo-hexanoyl-ACPmalonyl-[acyl-carrier-protein] C-acyltransferase (decarboxylating) | 2-methylbutanoyl-ACP,2-methylbutyryl-ACP + proton + Malonyl-[acyl-carrier protein] → 4-methyl-3-oxo-hexanoyl-ACP + acyl carrier protein + Carbon dioxide | cytoplasm | 2.3.1.41 | HPB8_RS03590 and HPB8_RS06460 | -
4-methyl-3-oxo-hexanoyl-ACPNADP+ oxidoreductase | 4-methyl-3-oxo-hexanoyl-ACP + proton + Nicotinamide adenine dinucleotide phosphate - reduced ⇌ 4-methyl-3-hydroxy-hexanoyl-ACP + Nicotinamide adenine dinucleotide phosphate | cytoplasm | 1.1.1.100 | HPB8_RS05340 or HPB8_RS03600 | -
4-methyl-3-hydroxy-hexanoyl-ACP hydro-lyase | 4-methyl-3-hydroxy-hexanoyl-ACP → 4-methyl-trans-hex-2-enoyl-ACP + Water | cytoplasm | 4.2.1.59 | - | -
4-methyl-trans-hex-2-enoyl-ACPNAD+ oxidoreductase (A-specific) | 4-methyl-trans-hex-2-enoyl-ACP + proton + Nicotinamide adenine dinucleotide - reduced → 4-methyl-hexanoyl-ACP + Nicotinamide adenine dinucleotide | cytoplasm | 1.3.1.9 | HPB8_RS06495 | -
4-methyl-hexanoyl-ACPmalonyl-[acyl-carrier-protein] C-acyltransferase (decarboxylating) | 4-methyl-hexanoyl-ACP + proton + Malonyl-[acyl-carrier protein] → 6-methyl-3-oxo-octanoyl-ACP + acyl carrier protein + Carbon dioxide | cytoplasm | 2.3.1.41 | HPB8_RS03590 and HPB8_RS06460 | -
6-methyl-3-oxo-octanoyl-ACPNADP+ oxidoreductase | 6-methyl-3-oxo-octanoyl-ACP + proton + Nicotinamide adenine dinucleotide phosphate - reduced ⇌ 6-methyl-3-hydroxy-octanoyl-ACP + Nicotinamide adenine dinucleotide phosphate | cytoplasm | 1.1.1.100 | HPB8_RS03600 or HPB8_RS05340 | -
6-methyl-3-hydroxy-octanoyl-ACP hydro-lyase | 6-methyl-3-hydroxy-octanoyl-ACP → 6-methyl-trans-oct-2-enoyl-ACP + Water | cytoplasm | 4.2.1.59 | - | -
6-methyl-trans-oct-2-enoyl-ACPNAD+ oxidoreductase (A-specific) | 6-methyl-trans-oct-2-enoyl-ACP + proton + Nicotinamide adenine dinucleotide - reduced → 6-methyl-octanoyl-ACP + Nicotinamide adenine dinucleotide | cytoplasm | 1.3.1.9 | HPB8_RS06495 | -
6-methyl-octanoyl-ACPmalonyl-[acyl-carrier-protein] C-acyltransferase (decarboxylating) | 6-methyl-octanoyl-ACP + proton + Malonyl-[acyl-carrier protein] → 8-methyl-3-oxo-decanoyl-ACP + acyl carrier protein + Carbon dioxide | cytoplasm | 2.3.1.41 | HPB8_RS06460 and HPB8_RS03590 | -
8-methyl-3-oxo-decanoyl-ACPNADP+ oxidoreductase | 8-methyl-3-oxo-decanoyl-ACP + proton + Nicotinamide adenine dinucleotide phosphate - reduced ⇌ 8-methyl-3-hydroxy-decanoyl-ACP + Nicotinamide adenine dinucleotide phosphate | cytoplasm | 1.1.1.100 | HPB8_RS03600 or HPB8_RS05340 | -
8-methyl-3-hydroxy-decanoyl-ACP hydro-lyase | 8-methyl-3-hydroxy-decanoyl-ACP → 8-methyl-trans-dec-2-enoyl-ACP + Water | cytoplasm | 4.2.1.59 | - | -
8-methyl-trans-dec-2-enoyl-ACPNAD+ oxidoreductase (A-specific) | 8-methyl-trans-dec-2-enoyl-ACP + proton + Nicotinamide adenine dinucleotide - reduced → 8-methyl-decanoyl-ACP + Nicotinamide adenine dinucleotide | cytoplasm | 1.3.1.9 | HPB8_RS06495 | -
8-methyl-decanoyl-ACPmalonyl-[acyl-carrier-protein] C-acyltransferase (decarboxylating) | 8-methyl-decanoyl-ACP + proton + Malonyl-[acyl-carrier protein] → 10-methyl-3-oxo-dodecanoyl-ACP + acyl carrier protein + Carbon dioxide | cytoplasm | 2.3.1.41 | HPB8_RS03590 and HPB8_RS06460 | -
10-methyl-3-oxo-dodecanoyl-ACPNADP+ oxidoreductase | 10-methyl-3-oxo-dodecanoyl-ACP + proton + Nicotinamide adenine dinucleotide phosphate - reduced ⇌ 10-methyl-3-hydroxy-dodecanoyl-ACP + Nicotinamide adenine dinucleotide phosphate | cytoplasm | 1.1.1.100 | HPB8_RS05340 or HPB8_RS03600 | -
10-methyl-3-hydroxy-dodecanoyl-ACP hydro-lyase | 10-methyl-3-hydroxy-dodecanoyl-ACP → 10-methyl-trans-dodec-2-enoyl-ACP + Water | cytoplasm | 4.2.1.59 | - | -
10-methyl-trans-dodec-2-enoyl-ACPNAD+ oxidoreductase (A-specific) | 10-methyl-trans-dodec-2-enoyl-ACP + proton + Nicotinamide adenine dinucleotide - reduced → 10-methyl-dodecanoyl-ACP + Nicotinamide adenine dinucleotide | cytoplasm | 1.3.1.9 | HPB8_RS06495 | -
10-methyl-dodecanoyl-ACPmalonyl-[acyl-carrier-protein] C-acyltransferase (decarboxylating) | 10-methyl-dodecanoyl-ACP + proton + Malonyl-[acyl-carrier protein] → 12-methyl-3-oxo-tetra-decanoyl-ACP + acyl carrier protein + Carbon dioxide | cytoplasm | 2.3.1.41 | HPB8_RS03590 and HPB8_RS06460 | -
12-methyl-3-oxo-tetra-decanoyl-ACPNADP+ oxidoreductase | 12-methyl-3-oxo-tetra-decanoyl-ACP + proton + Nicotinamide adenine dinucleotide phosphate - reduced ⇌ 12-methyl-3-hydroxy-tetra-decanoyl-ACP + Nicotinamide adenine dinucleotide phosphate | cytoplasm | 1.1.1.100 | HPB8_RS03600 or HPB8_RS05340 | -
12-methyl-3-hydroxy-tetra-decanoyl-ACP hydro-lyase | 12-methyl-3-hydroxy-tetra-decanoyl-ACP → 12-methyl-trans-tetra-dec-2-enoyl-ACP + Water | cytoplasm | 4.2.1.59 | - | -
12-methyl-trans-tetra-dec-2-enoyl-ACPNAD+ oxidoreductase (A-specific) | 12-methyl-trans-tetra-dec-2-enoyl-ACP + proton + Nicotinamide adenine dinucleotide - reduced → 12-methyl-tetra-decanoyl-ACP + Nicotinamide adenine dinucleotide | cytoplasm | 1.3.1.9 | HPB8_RS06495 | -
12-methyl-tetra-decanoyl-ACPmalonyl-[acyl-carrier-protein] C-acyltransferase (decarboxylating) | 12-methyl-tetra-decanoyl-ACP + proton + Malonyl-[acyl-carrier protein] → 14-methyl-3-oxo-hexa-decanoyl-ACP + acyl carrier protein + Carbon dioxide | cytoplasm | 2.3.1.41 | HPB8_RS03590 and HPB8_RS06460 | -
14-methyl-3-oxo-hexa-decanoyl-ACPNADP+ oxidoreductase | 14-methyl-3-oxo-hexa-decanoyl-ACP + proton + Nicotinamide adenine dinucleotide phosphate - reduced ⇌ 14-methyl-3-hydroxy-hexa-decanoyl-ACP + Nicotinamide adenine dinucleotide phosphate | cytoplasm | 1.1.1.100 | HPB8_RS05340 or HPB8_RS03600 | -
14-methyl-3-hydroxy-hexa-decanoyl-ACP hydro-lyase | 14-methyl-3-hydroxy-hexa-decanoyl-ACP → 14-methyl-trans-hexa-dec-2-enoyl-ACP + Water | cytoplasm | 4.2.1.59 | - | -
14-methyl-trans-hexa-dec-2-enoyl-ACPNAD+ oxidoreductase (A-specific) | 14-methyl-trans-hexa-dec-2-enoyl-ACP + proton + Nicotinamide adenine dinucleotide - reduced → 14-methyl-hexa-decanoyl-ACP + Nicotinamide adenine dinucleotide | cytoplasm | 1.3.1.9 | HPB8_RS06495 | -
10-methyl-trans-undec-2-enoyl-ACPNAD+ oxidoreductase (A-specific) | 10-methyl-trans-undec-2-enoyl-ACP + proton + Nicotinamide adenine dinucleotide - reduced → 10-methyl-undecanoyl-ACP + Nicotinamide adenine dinucleotide | cytoplasm | 1.3.1.9 | HPB8_RS06495 | -
10-methyl-undecanoyl-ACPmalonyl-[acyl-carrier-protein] C-acyltransferase (decarboxylating) | 10-methyl-undecanoyl-ACP + proton + Malonyl-[acyl-carrier protein] → 12-methyl-3-oxo-tridecanoyl-ACP + acyl carrier protein + Carbon dioxide | cytoplasm | 2.3.1.41 | HPB8_RS06460 and HPB8_RS03590 | -
12-methyl-3-oxo-tridecanoyl-ACPNADP+ oxidoreductase | 12-methyl-3-oxo-tridecanoyl-ACP + proton + Nicotinamide adenine dinucleotide phosphate - reduced ⇌ 12-methyl-3-hydroxy-tridecanoyl-ACP + Nicotinamide adenine dinucleotide phosphate | cytoplasm | 1.1.1.100 | HPB8_RS05340 or HPB8_RS03600 | -
12-methyl-trans-tridec-2-enoyl-ACPNAD+ oxidoreductase (A-specific) | 12-methyl-trans-tridec-2-enoyl-ACP + proton + Nicotinamide adenine dinucleotide - reduced → 12-methyl-tridecanoyl-ACP + Nicotinamide adenine dinucleotide | cytoplasm | 1.3.1.9 | HPB8_RS06495 | -
12-methyl-tridecanoyl-ACPmalonyl-[acyl-carrier-protein] C-acyltransferase (decarboxylating) | 12-methyl-tridecanoyl-ACP + proton + Malonyl-[acyl-carrier protein] → 14-methyl-3-oxo-pentadecanoyl-ACP + acyl carrier protein + Carbon dioxide | cytoplasm | 2.3.1.41 | HPB8_RS03590 and HPB8_RS06460 | -
14-methyl-3-oxo-pentadecanoyl-ACPNADP+ oxidoreductase | 14-methyl-3-oxo-pentadecanoyl-ACP + proton + Nicotinamide adenine dinucleotide phosphate - reduced ⇌ 14-methyl-3-hydroxy-pentadecanoyl-ACP + Nicotinamide adenine dinucleotide phosphate | cytoplasm | 1.1.1.100 | HPB8_RS05340 or HPB8_RS03600 | -
14-methyl-trans-pentadec-2-enoyl-ACPNAD+ oxidoreductase (A-specific) | 14-methyl-trans-pentadec-2-enoyl-ACP + proton + Nicotinamide adenine dinucleotide - reduced → 14-methyl-pentadecanoyl-ACP + Nicotinamide adenine dinucleotide | cytoplasm | 1.3.1.9 | HPB8_RS06495 | -
4-methyl-trans-pent-2-enoyl-ACPNAD+ oxidoreductase (A-specific) | 4-methyl-trans-pent-2-enoyl-ACP + proton + Nicotinamide adenine dinucleotide - reduced → 4-methyl-pentanoyl-ACP + Nicotinamide adenine dinucleotide | cytoplasm | 1.3.1.9 | HPB8_RS06495 | -
4-methyl-pentanoyl-ACPmalonyl-[acyl-carrier-protein] C-acyltransferase (decarboxylating) | 4-methyl-pentanoyl-ACP + proton + Malonyl-[acyl-carrier protein] → 6-methyl-3-oxo-heptanoyl-ACP + acyl carrier protein + Carbon dioxide | cytoplasm | 2.3.1.41 | HPB8_RS03590 and HPB8_RS06460 | -
6-methyl-3-oxo-heptanoyl-ACPNADP+ oxidoreductase | 6-methyl-3-oxo-heptanoyl-ACP + proton + Nicotinamide adenine dinucleotide phosphate - reduced ⇌ 6-methyl-3-hydroxy-heptanoyl-ACP + Nicotinamide adenine dinucleotide phosphate | cytoplasm | 1.1.1.100 | HPB8_RS03600 or HPB8_RS05340 | -
6-methyl-trans-hept-2-enoyl-ACPNAD+ oxidoreductase (A-specific) | 6-methyl-trans-hept-2-enoyl-ACP + proton + Nicotinamide adenine dinucleotide - reduced → 6-methyl-heptanoyl-ACP + Nicotinamide adenine dinucleotide | cytoplasm | 1.3.1.9 | HPB8_RS06495 | -
6-methyl-heptanoyl-ACPmalonyl-[acyl-carrier-protein] C-acyltransferase (decarboxylating) | 6-methyl-heptanoyl-ACP + proton + Malonyl-[acyl-carrier protein] → 8-methyl-3-oxo-nonanoyl-ACP + acyl carrier protein + Carbon dioxide | cytoplasm | 2.3.1.41 | HPB8_RS06460 and HPB8_RS03590 | -
8-methyl-3-oxo-nonanoyl-ACPNADP+ oxidoreductase | 8-methyl-3-oxo-nonanoyl-ACP + proton + Nicotinamide adenine dinucleotide phosphate - reduced ⇌ 8-methyl-3-hydroxy-nonanoyl-ACP + Nicotinamide adenine dinucleotide phosphate | cytoplasm | 1.1.1.100 | HPB8_RS03600 or HPB8_RS05340 | -
8-methyl-trans-non-2-enoyl-ACPNAD+ oxidoreductase (A-specific) | 8-methyl-trans-non-2-enoyl-ACP + proton + Nicotinamide adenine dinucleotide - reduced → 8-methyl-nonanoyl-ACP + Nicotinamide adenine dinucleotide | cytoplasm | 1.3.1.9 | HPB8_RS06495 | -
8-methyl-nonanoyl-ACPmalonyl-[acyl-carrier-protein] C-acyltransferase (decarboxylating) | 8-methyl-nonanoyl-ACP + proton + Malonyl-[acyl-carrier protein] → 10-methyl-3-oxo-undecanoyl-ACP + acyl carrier protein + Carbon dioxide | cytoplasm | 2.3.1.41 | HPB8_RS06460 and HPB8_RS03590 | -
10-methyl-3-oxo-undecanoyl-ACPNADP+ oxidoreductase | 10-methyl-3-oxo-undecanoyl-ACP + proton + Nicotinamide adenine dinucleotide phosphate - reduced ⇌ 10-methyl-3-hydroxy-undecanoyl-ACP + Nicotinamide adenine dinucleotide phosphate | cytoplasm | 1.1.1.100 | HPB8_RS03600 or HPB8_RS05340 | -
beta-ketoacyl-ACP synthase | Acetyl-ACP + proton + Malonyl-[acyl-carrier protein] → acyl carrier protein + Acetoacetyl-ACP + Carbon dioxide | cytoplasm | 2.3.1.41 | HPB8_RS06460 and HPB8_RS03590 | -
3-oxoacyl-[acyl-carrier-protein] reductase (n-C4:0) | Acetoacetyl-ACP + proton + Nicotinamide adenine dinucleotide phosphate - reduced ⇌ (3R)-3-Hydroxyacyl-[acyl-carrier protein] + Nicotinamide adenine dinucleotide phosphate | cytoplasm | 1.1.1.100 | HPB8_RS05340 or HPB8_RS03600 or WP_001160844.1 | -
3-hydroxyacyl-[acyl-carrier-protein] dehydratase (n-C4:0) | (3R)-3-Hydroxyacyl-[acyl-carrier protein] → But-2-enoyl-[acyl-carrier protein] + Water | cytoplasm | 4.2.1.59 | - | -
enoyl-[acyl-carrier-protein] reductase (NADH) (n-C4:0) | But-2-enoyl-[acyl-carrier protein] + proton + Nicotinamide adenine dinucleotide - reduced → Butyryl-ACP (n-C4:0ACP) + Nicotinamide adenine dinucleotide | cytoplasm | 1.3.1.9 | HPB8_RS06495 | -
3-oxoacyl-[acyl-carrier-protein] synthase (n-C6:0) | Butyryl-ACP (n-C4:0ACP) + proton + Malonyl-[acyl-carrier protein] → 3-Oxohexanoyl-[acyl-carrier protein] + acyl carrier protein + Carbon dioxide | cytoplasm | 2.3.1.41 | HPB8_RS06460 and HPB8_RS03590 | -
3-oxoacyl-[acyl-carrier-protein] reductase (n-C6:0) | 3-Oxohexanoyl-[acyl-carrier protein] + proton + Nicotinamide adenine dinucleotide phosphate - reduced ⇌ (R)-3-Hydroxyhexanoyl-[acyl-carrier protein] + Nicotinamide adenine dinucleotide phosphate | cytoplasm | 1.1.1.100 | HPB8_RS03600 or HPB8_RS05340 or WP_001160844.1 | -
3-hydroxyacyl-[acyl-carrier-protein] dehydratase (n-C6:0) | (R)-3-Hydroxyhexanoyl-[acyl-carrier protein] → Water + trans-Hex-2-enoyl-[acyl-carrier protein] | cytoplasm | 4.2.1.59 | - | -
enoyl-[acyl-carrier-protein] reductase (NADH) (n-C6:0) | proton + Nicotinamide adenine dinucleotide - reduced + trans-Hex-2-enoyl-[acyl-carrier protein] → Hexanoyl-ACP (n-C6:0ACP) + Nicotinamide adenine dinucleotide | cytoplasm | 1.3.1.9 | HPB8_RS06495 | -
3-oxoacyl-[acyl-carrier-protein] synthase (n-C8:0) | proton + Hexanoyl-ACP (n-C6:0ACP) + Malonyl-[acyl-carrier protein] → 3-Oxooctanoyl-[acyl-carrier protein] + acyl carrier protein + Carbon dioxide | cytoplasm | 2.3.1.41 | HPB8_RS06460 and HPB8_RS03590 | -
3-oxoacyl-[acyl-carrier-protein] reductase (n-C8:0) | 3-Oxooctanoyl-[acyl-carrier protein] + proton + Nicotinamide adenine dinucleotide phosphate - reduced ⇌ (R)-3-Hydroxyoctanoyl-[acyl-carrier protein] + Nicotinamide adenine dinucleotide phosphate | cytoplasm | 1.1.1.100 | HPB8_RS05340 or HPB8_RS03600 or WP_001160844.1 | -
3-hydroxyacyl-[acyl-carrier-protein] dehydratase (n-C8:0) | (R)-3-Hydroxyoctanoyl-[acyl-carrier protein] → Water + trans-Oct-2-enoyl-[acyl-carrier protein] | cytoplasm | 4.2.1.59 | - | -
enoyl-[acyl-carrier-protein] reductase (NADH) (n-C8:0) | proton + Nicotinamide adenine dinucleotide - reduced + trans-Oct-2-enoyl-[acyl-carrier protein] → Nicotinamide adenine dinucleotide + Octanoyl-ACP (n-C8:0ACP) | cytoplasm | 1.3.1.9 | HPB8_RS06495 | -
3-oxoacyl-[acyl-carrier-protein] synthase (n-C10:0) | proton + Malonyl-[acyl-carrier protein] + Octanoyl-ACP (n-C8:0ACP) → 3-Oxodecanoyl-[acyl-carrier protein] + acyl carrier protein + Carbon dioxide | cytoplasm | 2.3.1.41 | HPB8_RS06460 and HPB8_RS03590 | -
3-oxoacyl-[acyl-carrier-protein] reductase (n-C10:0) | 3-Oxodecanoyl-[acyl-carrier protein] + proton + Nicotinamide adenine dinucleotide phosphate - reduced ⇌ (R)-3-Hydroxydecanoyl-[acyl-carrier protein] + Nicotinamide adenine dinucleotide phosphate | cytoplasm | 1.1.1.100 | HPB8_RS03600 or HPB8_RS05340 or WP_001160844.1 | -
3-hydroxyacyl-[acyl-carrier-protein] dehydratase (n-C10:0) | (R)-3-Hydroxydecanoyl-[acyl-carrier protein] → Water + trans-Dec-2-enoyl-[acyl-carrier protein] | cytoplasm | 4.2.1.59 | - | -
enoyl-[acyl-carrier-protein] reductase (NADH) (n-C10:0) | proton + Nicotinamide adenine dinucleotide - reduced + trans-Dec-2-enoyl-[acyl-carrier protein] → Decanoyl-ACP (n-C10:0ACP) + Nicotinamide adenine dinucleotide | cytoplasm | 1.3.1.9 | HPB8_RS06495 | -
3-oxoacyl-[acyl-carrier-protein] synthase (n-C12:0) | Decanoyl-ACP (n-C10:0ACP) + proton + Malonyl-[acyl-carrier protein] → 3-Oxododecanoyl-[acyl-carrier protein] + acyl carrier protein + Carbon dioxide | cytoplasm | 2.3.1.41 | HPB8_RS03590 and HPB8_RS06460 | -
3-oxoacyl-[acyl-carrier-protein] reductase (n-C12:0) | 3-Oxododecanoyl-[acyl-carrier protein] + proton + Nicotinamide adenine dinucleotide phosphate - reduced ⇌ (R)-3-Hydroxydodecanoyl-[acyl-carrier protein] + Nicotinamide adenine dinucleotide phosphate | cytoplasm | 1.1.1.100 | HPB8_RS05340 or HPB8_RS03600 or WP_001160844.1 | -
3-hydroxyacyl-[acyl-carrier-protein] dehydratase (n-C12:0) | (R)-3-Hydroxydodecanoyl-[acyl-carrier protein] → Water + trans-Dodec-2-enoyl-[acyl-carrier protein] | cytoplasm | 4.2.1.59 | - | -
enoyl-[acyl-carrier-protein] reductase (NADH) (n-C12:0) | proton + Nicotinamide adenine dinucleotide - reduced + trans-Dodec-2-enoyl-[acyl-carrier protein] → Dodecanoyl-ACP (n-C12:0ACP) + Nicotinamide adenine dinucleotide | cytoplasm | 1.3.1.9 | HPB8_RS06495 | -
3-oxoacyl-[acyl-carrier-protein] synthase (n-C14:0) | Dodecanoyl-ACP (n-C12:0ACP) + proton + Malonyl-[acyl-carrier protein] → 3-Oxotetradecanoyl-[acyl-carrier protein] + acyl carrier protein + Carbon dioxide | cytoplasm | 2.3.1.41 | HPB8_RS03590 and HPB8_RS06460 | -
3-oxoacyl-[acyl-carrier-protein] reductase (n-C14:0) | 3-Oxotetradecanoyl-[acyl-carrier protein] + proton + Nicotinamide adenine dinucleotide phosphate - reduced ⇌ (R)-3-Hydroxytetradecanoyl-[acyl-carrier protein] + Nicotinamide adenine dinucleotide phosphate | cytoplasm | 1.1.1.100 | HPB8_RS05340 or HPB8_RS03600 or WP_001160844.1 | -
3-hydroxyacyl-[acyl-carrier-protein] dehydratase (n-C14:0) | (R)-3-Hydroxytetradecanoyl-[acyl-carrier protein] → Water + trans-Tetradec-2-enoyl-[acyl-carrier protein] | cytoplasm | 4.2.1.59 | - | -
enoyl-[acyl-carrier-protein] reductase (NADH) (n-C14:0) | proton + Nicotinamide adenine dinucleotide - reduced + trans-Tetradec-2-enoyl-[acyl-carrier protein] → Myristoyl-ACP (n-C14:0ACP) + Nicotinamide adenine dinucleotide | cytoplasm | 1.3.1.9 | HPB8_RS06495 | -
3-oxoacyl-[acyl-carrier-protein] synthase (n-C16:0) | proton + Malonyl-[acyl-carrier protein] + Myristoyl-ACP (n-C14:0ACP) → 3-Oxohexadecanoyl-[acyl-carrier protein] + acyl carrier protein + Carbon dioxide | cytoplasm | 2.3.1.41 | HPB8_RS03590 and HPB8_RS06460 | -
3-oxoacyl-[acyl-carrier-protein] reductase (n-C16:0) | 3-Oxohexadecanoyl-[acyl-carrier protein] + proton + Nicotinamide adenine dinucleotide phosphate - reduced ⇌ R-3-hydroxypalmitoyl-[acyl-carrier protein] + Nicotinamide adenine dinucleotide phosphate | cytoplasm | 1.1.1.100 | HPB8_RS03600 or HPB8_RS05340 or WP_001160844.1 | -
3-hydroxyacyl-[acyl-carrier-protein] dehydratase (n-C16:0) | R-3-hydroxypalmitoyl-[acyl-carrier protein] → Water + trans-Hexadec-2-enoyl-[acyl-carrier protein] | cytoplasm | 4.2.1.59 | - | -
enoyl-[acyl-carrier-protein] reductase (NADH) (n-C16:0) | proton + Nicotinamide adenine dinucleotide - reduced + trans-Hexadec-2-enoyl-[acyl-carrier protein] → Nicotinamide adenine dinucleotide + Palmitoyl-ACP (n-C16:0ACP) | cytoplasm | 1.3.1.9 | HPB8_RS06495 | -
3-oxoacyl-[acyl-carrier-protein] synthase (n-C18:0) | proton + Malonyl-[acyl-carrier protein] + Palmitoyl-ACP (n-C16:0ACP) → 3-Oxooctadecanoyl-[acyl-carrier protein] + acyl carrier protein + Carbon dioxide | cytoplasm | 2.3.1.41 | HPB8_RS06460 and HPB8_RS03590 | -
3-oxoacyl-[acyl-carrier-protein] reductase (n-C18:0) | 3-Oxooctadecanoyl-[acyl-carrier protein] + proton + Nicotinamide adenine dinucleotide phosphate - reduced ⇌ (R)-3-Hydroxyoctadecanoyl-[acyl-carrier protein] + Nicotinamide adenine dinucleotide phosphate | cytoplasm | 1.1.1.100 | HPB8_RS05340 or HPB8_RS03600 | -
3-hydroxyacyl-[acyl-carrier-protein] dehydratase (n-C18:0) | (R)-3-Hydroxyoctadecanoyl-[acyl-carrier protein] → Water + trans-octadec-2-enoyl-[acyl-carrier protein] | cytoplasm | 4.2.1.59 | - | -
enoyl-[acyl-carrier-protein] reductase (NADH) (n-C18:0) | proton + Nicotinamide adenine dinucleotide - reduced + trans-octadec-2-enoyl-[acyl-carrier protein] → Nicotinamide adenine dinucleotide + Octadecanoyl-ACP (n-C18:0ACP) | cytoplasm | 1.3.1.9 | HPB8_RS06495 | -
Fatty Acid Synthase Polyunsaturated Fatty Acid Biosynthesis | 3-Oxostearoyl-ACP + proton + Nicotinamide adenine dinucleotide phosphate - reduced → 3-Hydroxystearoyl-ACP + Nicotinamide adenine dinucleotide phosphate | cytoplasm | 2.3.1.85 | WP_001160844.1 | -

Genes: HPB8_RS03600, HPB8_RS05340, WP_001160844.1, HPB8_RS06460, HPB8_RS03590, HPB8_RS06495

Subsystem: Fatty acid synthesis